One subsystem of Path2Models BMID000000142379, a genome-scale metabolic model of Pan paniscus: 6 reactions and 3 genes.
The model assigns no subsystems; reactions are grouped by the KEGG pathway of their KEGG reaction, so a group may be only a fragment of its pathway. Arrows are two-way because the pipeline did not curate directions.

- H(+) + NADH(2-) + NH4(+) + 4-methyl-2-oxopentanoate ⇌ L-leucine zwitterion + H2O + NAD(+) in the intracellular. L-leucine:NAD+ oxidoreductase (deaminating) (EC 1.4.1.9), encoded by BCAT1 or BCAT2.
- 4-methyl-2-oxopentanoate + L-glutamate ⇌ L-leucine zwitterion + 2-oxoglutarate in the intracellular. L-Leucine:2-oxoglutarate aminotransferase (EC 2.6.1.42, 2.6.1.6, 2.6.1.67), encoded by BCAT1 or BCAT2.
- 3-methyl-2-oxobutanoate + L-glutamate ⇌ L-valine zwitterion + 2-oxoglutarate in the intracellular. L-Valine:2-oxoglutarate aminotransferase (EC 2.6.1.42, 2.6.1.6), encoded by BCAT1 or BCAT2.
- 2-oxoglutarate + L-isoleucine zwitterion ⇌ (S)-3-methyl-2-oxovalerate + L-glutamate in the intracellular. L-Isoleucine:2-oxoglutarate aminotransferase (EC 2.6.1.42, 2.6.1.67), encoded by BCAT1 or BCAT2 or IL4I1.
- 3-methyl-2-oxobutanoate + L-alanine zwitterion ⇌ L-valine zwitterion + pyruvate in the intracellular. L-Valine:pyruvate aminotransferase (EC 2.6.1.66), encoded by BCAT1 or BCAT2.
- H(+) + NADH(2-) + NH4(+) + 3-methyl-2-oxobutanoate ⇌ L-valine zwitterion + H2O + NAD(+) in the intracellular. L-Valine:NAD+ oxidoreductase(deaminating) (EC 1.4.1.23, 1.4.1.9), encoded by BCAT1 or BCAT2.

Genes: BCAT1, BCAT2, IL4I1

Subsystem: Valine, leucine and isoleucine biosynthesis